# Cardiolipin Biosynthesis CL(i-15:0/i-16:0/i-17:0/i-18:0) (PW545804)

Organism: Mus musculus
Category: Metabolic
Propagated by homology from PW466088

## Description
Cardiolipin (CL) is an important component of the inner mitochondrial membrane where it constitutes about 20% of the total lipid composition. It is essential for the optimal function of numerous enzymes that are involved in mitochondrial energy metabolism (Wikipedia). Cardiolipin biosynthesis occurs mainly in the mitochondria, but there also exists an alternative synthesis route for CDP-diacylglycerol that takes place in the endoplasmic reticulum. This second route may supplement this pathway. All membrane-localized enzymes are coloured dark green in the image. First, dihydroxyacetone phosphate (or glycerone phosphate) from glycolysis is used by the cytosolic enzyme glycerol-3-phosphate dehydrogenase [NAD(+)] to synthesize sn-glycerol 3-phosphate. Second, the mitochondrial outer membrane enzyme glycerol-3-phosphate acyltransferase esterifies an acyl-group to the sn-1 position of sn-glycerol 3-phosphate to form 1-acyl-sn-glycerol 3-phosphate (lysophosphatidic acid or LPA). Third, the enzyme 1-acyl-sn-glycerol-3-phosphate acyltransferase converts LPA into phosphatidic acid (PA or 1,2-diacyl-sn-glycerol 3-phosphate) by esterifying an acyl-group to the sn-2 position of the glycerol backbone. PA is then transferred to the inner mitochondrial membrane to continue cardiolipin synthesis. Fourth, magnesium-dependent phosphatidate cytidylyltransferase catalyzes the conversion of PA into CDP-diacylglycerol. Fifth, CDP-diacylglycerol--glycerol-3-phosphate 3-phosphatidyltransferase synthesizes phosphatidylglycerophosphate (PGP). Sixth, phosphatidylglycerophosphatase and protein-tyrosine phosphatase dephosphorylates PGP to form phosphatidylglycerol (PG). Last, cardiolipin synthase catalyzes the synthesis of cardiolipin by transferring a phosphatidyl group from a second CDP-diacylglycerol to PG. It requires a divalent metal cation cofactor.

## Reactions among these elements
1. Dihydroxyacetone phosphate + NADH => Glycerol 3-phosphate + NAD; catalyst: Glycerol-3-phosphate dehydrogenase [NAD(+)], cytoplasmic (Gpd1)
2. Isopentadecanoyl-CoA + Glycerol 3-phosphate => Coenzyme A + LysoPA(i-15:0/0:0); catalyst: Glycerol-3-phosphate acyltransferase

## Proteins
Glycerol-3-phosphate dehydrogenase [NAD(+)], cytoplasmic (Gpd1, P13707); Glycerol-3-phosphate dehydrogenase [NAD(+)], cytoplasmic (Gpd1, Q5DTS5); 1-Acyl-sn-glycerol-3-phosphate acyltransferase epsilon (Agpat5, Q9D1E8); 1-acyl-sn-glycerol-3-phosphate acyltransferase epsilon (Agpat5, Q8CGN6); Phosphatidate cytidylyltransferase 2 (Cds2, Q99L43); Phosphatidate cytidylyltransferase 2 (Cds2, Q6NSU1); CDP-diacylglycerol--glycerol-3-phosphate 3-phosphatidyltransferase, mitochondrial (Pgs1, Q8BHF7); CDP-diacylglycerol--glycerol-3-phosphate 3-phosphatidyltransferase, mitochondrial (Pgs1, Q8R4R7); Phosphatidylglycerophosphatase and protein-tyrosine phosphatase 1 (Ptpmt1, Q66GT5); Phosphatidylglycerophosphatase and protein-tyrosine phosphatase 1 (Ptpmt1, Q9D622); Glycerol-3-phosphate acyltransferase; Cardiolipin synthase

## Genes in the diagram
Gpam, Crls1

## Metabolites
CDP-DG(i-15:0/i-16:0); CDP-DG(i-17:0/i-18:0); Coenzyme A; Cytidine monophosphate; Cytidine triphosphate; Dihydroxyacetone phosphate; Glycerol 3-phosphate; Hydrogen Ion; Isohexadecanoyl-CoA; Isopentadecanoyl-CoA; LysoPA(i-15:0/0:0); NAD; NADH; PG(16:0/16:0); Phosphate; Pyrophosphate; Water